Pyruvate metabolism in Klebsiella pneumoniae subsp pneumoniae ST258 490
Subsystem of AGORA2 Klebsiella pneumoniae subsp pneumoniae ST258 490, a genome-scale metabolic model of Klebsiella pneumoniae subsp pneumoniae ST258 490, version 2.01. It holds 38 reactions and 90 genes.
Reactions are grouped by the subsystem they have in other AGORA2 strains.

1. S-(2-Hydroxyacyl)glutathione hydrolase (2HAGH)
   H2O + S-(2-Hydroxyacyl)glutathione <-> 2-Hydroxy carboxylate + Reduced glutathione  (cytoplasm)
   Genes: WP_002916589.1

2. Lactoylglutathione Lyase (LGTHL), EC 4.4.1.5
   Reduced glutathione + methylglyoxal -> (R)-S-lactoylglutathionate(1-)  (cytoplasm)
   Genes: WP_002907764.1 or B333_RS0119480
   Rhea 19072; KEGG R02530; MetaNetX MNXR100355

3. Hydroxyacylglutathione Hydrolase (GLYOX), EC 3.1.2.6
   H2O + (R)-S-lactoylglutathionate(1-) -> Reduced glutathione + H+ + D-lactate  (cytoplasm)
   Genes: B333_RS0125385 or WP_004152035.1 or WP_002916589.1
   Rhea 25248; KEGG R01736; MetaNetX MNXR100353

4. D-Lactate dehydrogenase irreversible (D_LACD), EC 1.1.2.4, 1.1.2.5
   2 Ferricytochrome c + D-lactate -> 2 Ferrocytochrome C + 2 H+ + Pyruvate  (cytoplasm)
   Genes: WP_002912827.1 or B333_RS0100490 or B333_RS0114450
   MetaNetX MNXR68632

5. 2-aceto-2-hydroxybutanoate synthase (ACHBS), EC 2.2.1.6
   2-Oxobutanoate + H+ + Pyruvate -> (S)-2-Aceto-2-hydroxybutanoate + CO2  (cytoplasm)
   Genes: WP_004151180.1 or WP_002915043.1
   MetaNetX MNXR76182

6. acetylenedicarboxylate carboxy-lyase (pyruvate-forming) (ACTLDCCL)
   Acetylenedicarboxylate + H2O + H+ <-> CO2 + Pyruvate  (cytoplasm)
   Genes: WP_002915869.1

7. 4-hydroxy-2-oxohexanoate pyruvate-lyase (propanal-forming) (HOHPL)
   Propanal + Pyruvate <-> 4-Hydroxy-2-oxohexanoate  (cytoplasm)
   Genes: WP_004151836.1 or B333_RS0115420

8. D-Lactate Dehydrogenase (LDH_D), EC 1.1.1.28
   D-lactate + NAD+ <-> H+ + NADH + Pyruvate  (cytoplasm)
   Genes: WP_002912827.1 or B333_RS0114450 or B333_RS0100490 or WP_002912827.1 or B333_RS0114450 or B333_RS0100490
   Rhea 16372; KEGG R00704; MetaNetX MNXR101037

9. pyruvate formate lyase (PFL), EC 2.3.1.54
   CoA + Pyruvate -> Acetyl-CoA + Formate  (cytoplasm)
   Genes: B333_RS0102175 or B333_RS0123180 or B333_RS0108765 or B333_RS0101435 or B333_RS0108760 or B333_RS0123175
   MetaNetX MNXR4175

10. acetaldehyde dehydrogenase (acetylating) (ACALD), EC 1.2.1.10
   Acetaldehyde + CoA + NAD+ <-> Acetyl-CoA + H+ + NADH  (cytoplasm)
   Genes: B333_RS0116630 or B333_RS0114175 or WP_002908597.1
   MetaNetX MNXR353

11. Acetyl-CoA:carbon-dioxide ligase (ADP-forming) (ACCOACL), EC 6.4.1.2
   Acetyl-CoA + Carboxybiotin-carboxyl-carrier protein -> Holocarboxylase (biotin covalent bound to Lys residue of apoC) + Malonyl-CoA  (cytoplasm)
   Genes: B333_RS0103675 and B333_RS0110785
   MetaNetX MNXR48676

12. Pyruvate-flavodoxin oxidoreductase (EC 1.2.7.-) (POR4), EC 1.2.7.1
   Acetyl-CoA + CO2 + Reduced ferredoxin <-> CoA + Oxidized ferredoxin + H+ + Pyruvate  (cytoplasm)
   Genes: B333_RS0114465
   MetaNetX MNXR84837

13. pyruvate oxidase (POX), EC 1.2.2.2
   H2O + Pyruvate + Ubiquinone-8 -> Acetate + CO2 + Ubiquinol-8  (cytoplasm)
   Genes: B333_RS0115630
   MetaNetX MNXR55841

14. acetate kinase (ACKr), EC 2.7.2.1
   Acetate + ATP <-> Acetyl phosphate + ADP  (cytoplasm)
   Genes: B333_RS0103580 or B333_RS0102180 or WP_002913195.1 or WP_002915859.1 or B333_RS0102180
   MetaNetX MNXR390

15. acylphosphatase (2) (ACYP_2), EC 3.6.1.7
   Acetyl phosphate + H2O -> Acetate + H+ + phosphate  (cytoplasm)
   Genes: B333_RS0109080
   MetaNetX MNXR461

16. phosphotransacetylase (PTAr), EC 2.3.1.8
   Acetyl-CoA + phosphate <-> Acetyl phosphate + CoA  (cytoplasm)
   Genes: WP_002913722.1 or B333_RS0103585 or WP_002913196.1
   MetaNetX MNXR4502

17. pyruvate decarboxylase (PYRDC), EC 4.1.1.1
   H+ + Pyruvate -> Acetaldehyde + CO2  (cytoplasm)
   Genes: B333_RS0103845 or B333_RS0103845
   MetaNetX MNXR4550

18. pyruvate oxidase (PYROX), EC 1.2.3.3
   H+ + O2 + phosphate + Pyruvate -> Acetyl phosphate + CO2 + Hydrogen peroxide  (cytoplasm)
   Genes: WP_002896406.1
   MetaNetX MNXR4372

19. Formate-hydrogen lyase (FHL), EC 1.2.1.2, 1.12.1.2
   Formate + H+ -> CO2 + Hydrogen  (cytoplasm)
   MetaNetX MNXR68996

20. D-lactate dehydrogenase (LDH_D2), EC 1.1.2.4
   D-lactate + Ubiquinone-8 -> Pyruvate + Ubiquinol-8  (cytoplasm)
   Genes: B333_RS0114450 or B333_RS0100490 or WP_002912827.1
   MetaNetX MNXR69308

21. L-Citramalyl-CoA hydro-lyase (3SCITMCOAHL)
   (3S)-citramalyl-CoA(5-) <-> H2O + itaconyl-CoA(5-)  (cytoplasm)
   Genes: B333_RS0105745

22. aldehyde dehydrogenase (aminoacetaldehyde, nad[c]) (AACGLYDH), EC 1.2.1.3
   Aminoacetaldehyde + H2O + NAD+ <-> Glycine + 2 H+ + NADH  (cytoplasm)
   Genes: WP_004151568.1 or B333_RS0110155 or WP_004152003.1 or WP_004150814.1 or WP_004151779.1 or WP_004151810.1 or WP_004151035.1 or B333_RS0118555 or WP_002915818.1 or WP_002901243.1 or B333_RS0111920
   MetaNetX MNXR27865

23. acetoin dehydrogenase (ACTD), EC 1.1.1.5
   (R)-Acetoin + NAD+ -> Diacetyl + H+ + NADH  (cytoplasm)
   Genes: B333_RS0108020
   MetaNetX MNXR15024

24. (R)-Acetoin racemase (ACTNR)
   (R)-Acetoin <-> (S)-Acetoin  (cytoplasm)
   Genes: WP_002920259.1 or B333_RS0104695 or B333_RS0106895 or B333_RS0106105

25. 2-Oxogluterate synthase (AKGS), EC 1.2.4.2, 1.8.1.4, 2.3.1.61
   CO2 + NADH + Succinyl-CoA -> 2-Oxoglutarate + CoA + NAD+  (cytoplasm)
   Genes: B333_RS0114060 or B333_RS0114065 or WP_004151782.1
   MetaNetX MNXR595

26. alcohol dehydrogenase (glycerol) (ALCD19), EC 1.1.1.1
   D-Glyceraldehyde + H+ + NADH <-> Glycerol + NAD+  (cytoplasm)
   Genes: WP_004151427.1 or B333_RS0122280 or B333_RS01000000129800 or B333_RS0117380 or WP_004151164.1 or B333_RS0112505 or WP_002904422.1 or B333_RS0114175 or B333_RS0119815 or B333_RS0116185 or WP_002886990.1 or WP_019404977.1 or WP_002901714.1 or WP_002901258.1
   MetaNetX MNXR68334

27. alcohol dehydrogenase Propanal (ALCDPPAL)
   H+ + NADH + Propanal <-> NAD+ + 1-Propanol  (cytoplasm)
   Genes: WP_004150927.1 or B333_RS0101725

28. Dihydroxyacetone phosphotransferase (DHAPT), EC 2.7.1.121
   glycerone + Phosphoenolpyruvate -> Dihydroxyacetone phosphate + Pyruvate  (cytoplasm)
   Genes: B333_RS0101685 or B333_RS0101685 or B333_RS0101685 or B333_RS0101690 or B333_RS0101685 or B333_RS0101695
   MetaNetX MNXR1539

29. Methylglyoxal Synthase (MGSA), EC 4.2.3.3
   Dihydroxyacetone phosphate -> methylglyoxal + phosphate  (cytoplasm)
   Genes: WP_002898432.1 or B333_RS0109050
   Rhea 17940; KEGG R01016; MetaNetX MNXR101551

30. 2-Hydroxyethylenedicarboxylate hydro-lyase (HEDCHL)
   enol-Oxaloacetate <-> Acetylenedicarboxylate + H2O  (cytoplasm)
   Genes: WP_002915869.1

31. Lactaldehyde Dehydrogenase (LCADi), EC 1.2.1.22
   H2O + (S)-lactaldehyde + NAD+ -> 2 H+ + L-lactate + NADH  (cytoplasm)
   Genes: B333_RS0111295 or B333_RS0118710
   Rhea 14280; KEGG R01446; MetaNetX MNXR101018

32. S lactate acetaldehyde lyase formate forming (LACL)
   L-lactate -> Acetaldehyde + Formate  (cytoplasm)
   Genes: B333_RS0113045 or B333_RS0104705

33. L-Lactate dehydrogenase, irreversible (L_LACD)
   2 Ferricytochrome c + L-lactate -> 2 Ferrocytochrome C + 2 H+ + Pyruvate  (cytoplasm)
   Genes: B333_RS0111530 or WP_002904491.1 or B333_RS0115280 or B333_RS0117400

34. L-Lactate dehydrogenase (ubiquinone) (L_LACD2), EC 1.1.2.3
   L-lactate + Ubiquinone-8 -> Pyruvate + Ubiquinol-8  (cytoplasm)
   Genes: WP_002904491.1 or B333_RS0115280 or B333_RS0117400 or B333_RS0111530
   MetaNetX MNXR55668

35. L-Lactate dehydrogenase (menaquinone) (L_LACD3), EC 1.1.2.3
   L-lactate + Menaquinone 8 -> Menaquinol 8 + Pyruvate  (cytoplasm)
   Genes: WP_002904491.1 or B333_RS0117400 or B333_RS0115280 or B333_RS0111530
   MetaNetX MNXR69304

36. Lactaldehyde reductase (glycolaldehyde) (LCAR2)
   glycolaldehyde + H+ + NADH <-> 1,2-Ethanediol + NAD+  (cytoplasm)
   Genes: B333_RS0110630 or WP_002882871.1 or WP_004151075.1
   MetaNetX MNXR14888

37. Malic Enzyme (NADP) (ME2), EC 1.1.1.40
   L-malate + NADP+ -> CO2 + NADPH + Pyruvate  (cytoplasm)
   Genes: B333_RS0116670
   Rhea 18256; KEGG R00216; MetaNetX MNXR101443

38. phosphoenolpyruvate carboxylase (PPC), EC 4.1.1.31
   CO2 + H2O + Phosphoenolpyruvate -> H+ + Oxaloacetate + phosphate  (cytoplasm)
   Genes: WP_004151857.1 or B333_RS0111100

Genes: WP_002916589.1, B333_RS0105745, WP_004151568.1, B333_RS0110155, WP_004152003.1, WP_004150814.1, WP_004151779.1, WP_004151810.1, WP_004151035.1, B333_RS0118555, WP_002915818.1, WP_002901243.1, B333_RS0111920, B333_RS0116630, B333_RS0114175, WP_002908597.1, B333_RS0103675, B333_RS0110785, WP_004151180.1, WP_002915043.1, B333_RS0103580, B333_RS0102180, WP_002913195.1, WP_002915859.1, B333_RS0108020, WP_002915869.1, WP_002920259.1, B333_RS0104695, B333_RS0106895, B333_RS0106105, B333_RS0109080, B333_RS0114060, B333_RS0114065, WP_004151782.1, WP_004151427.1, B333_RS0122280, B333_RS01000000129800, B333_RS0117380, WP_004151164.1, B333_RS0112505, WP_002904422.1, B333_RS0119815, B333_RS0116185, WP_002886990.1, WP_019404977.1, WP_002901714.1, WP_002901258.1, WP_004150927.1, B333_RS0101725, B333_RS0101685, B333_RS0101690, B333_RS0101695, WP_002912827.1, B333_RS0100490, B333_RS0114450, B333_RS0125385, WP_004152035.1, WP_004151836.1, B333_RS0115420, B333_RS0113045, B333_RS0104705, B333_RS0111295, B333_RS0118710, B333_RS0110630, WP_002882871.1, WP_004151075.1, WP_002907764.1, B333_RS0119480, B333_RS0111530, WP_002904491.1, B333_RS0115280, B333_RS0117400, B333_RS0116670, WP_002898432.1, B333_RS0109050, B333_RS0102175, B333_RS0123180, B333_RS0108765, B333_RS0101435, B333_RS0108760, B333_RS0123175, B333_RS0114465, B333_RS0115630, WP_004151857.1, B333_RS0111100, WP_002913722.1, B333_RS0103585, WP_002913196.1, B333_RS0103845, WP_002896406.1